364_or_mb1_mdr_rdr_dp_mb2_lib_bz_fix (JorgeAEP/JorgeEspejel_MasterThesis): Transport, Outer Membrane Porin
Organism: an organism or community that the file does not name
112 reactions and 8 genes.
The model file names no subsystems; reactions are grouped by the subsystem or pathway that their identifiers have in BiGG, VMH, KEGG or MetaCyc, so a group may be only a fragment of its pathway.

- 3 AMP [extracellular space] ⇌ 3 AMP [periplasm]. 3AMP transport via diffusion (extracellular to periplasm), no gene assigned.
- 3 CMP [extracellular space] ⇌ 3 CMP [periplasm]. 3CMP transport via diffusion (extracellular to periplasm), no gene assigned.
- L-alanine-D-glutamate-meso-2,6-diaminoheptanedioate [extracellular space] ⇌ L-alanine-D-glutamate-meso-2,6-diaminoheptanedioate [periplasm]. LalaDgluMdap (tripeptide) transport via diffusion (extracellular to periplasm), no gene assigned.
- Acetoacetate [extracellular space] ⇌ Acetoacetate [periplasm]. Acetoacetate transport via diffusion (extracellular to periplasm), no gene assigned.
- Acetaldehyde [extracellular space] ⇌ Acetaldehyde [periplasm]. Acetaldehyde transport via diffusion (extracellular to periplasm), no gene assigned.
- N-Acetyl-D-glucosamine [extracellular space] ⇌ N-Acetyl-D-glucosamine [periplasm]. N-Acetyl-D-glucosamine transport via diffusion (extracellular to periplasm), no gene assigned.
- Acetate [extracellular space] ⇌ Acetate [periplasm]. Acetate transport via diffusion (extracellular to periplasm), encoded by POLKBP_01177 or POLKBP_01765.
- Adenine [extracellular space] ⇌ Adenine [periplasm]. Adenine transport via diffusion (extracellular to periplasm), no gene assigned.
- 2-Oxoglutarate [extracellular space] ⇌ 2-Oxoglutarate [periplasm]. Alpha-ketoglutarate transport via diffusion (extracellular to periplasm), no gene assigned.
- L-Alanine [extracellular space] ⇌ L-Alanine [periplasm]. L-alanine transport via diffusion (extracellular to periplasm), no gene assigned.
- N-Acetyl-D-glucosamine(anhydrous)N-Acetylmuramic acid [extracellular space] ⇌ N-Acetyl-D-glucosamine(anhydrous)N-Acetylmuramic acid [periplasm]. GlcNAc-anhMurNAc transport via diffusion (extracellular to periplasm), no gene assigned.
- L-Arabinose [extracellular space] ⇌ L-Arabinose [periplasm]. L-arabinose transport via diffusion (extracellular to periplasm), no gene assigned.
- L-Aspartate [extracellular space] ⇌ L-Aspartate [periplasm]. L-aspartate transport via diffusion (extracellular to periplasm), no gene assigned.
- Beta-Alanine [extracellular space] ⇌ Beta-Alanine [periplasm]. Beta-alanine transport via diffusion (extracellular to periplasm), no gene assigned.
- Butyrate (n-C4:0) [extracellular space] ⇌ Butyrate (n-C4:0) [periplasm]. Butyrate transport via diffusion (extracellular to periplasm), encoded by POLKBP_01177 or POLKBP_01765.
- Calcium [extracellular space] ⇌ Calcium [periplasm]. Calcium (Ca+2) transport via diffusion (extracellular to periplasm) (EC 3.6.3.8), encoded by POLKBP_01177 or POLKBP_01765.
- Cadmium [extracellular space] ⇌ Cadmium [periplasm]. Cadmium (Cd+2) transport via diffusion (extracellular to periplasm), encoded by POLKBP_01177 or POLKBP_01765.
- Cys Gly [extracellular space] ⇌ Cys Gly [periplasm]. L-Cysteinylglycine transport via diffusion (extracellular to periplasm), no gene assigned.
- Choline [extracellular space] ⇌ Choline [periplasm]. Choline transport via diffusion (extracellular to periplasm), no gene assigned.
- N,N'-diacetylchitobiose [extracellular space] ⇌ N,N'-diacetylchitobiose [periplasm]. Chitobiose transport via diffusion (extracellular to periplasm), no gene assigned.
- Citrate [extracellular space] ⇌ Citrate [periplasm]. Citrate transport via diffusion (extracellular to periplasm), no gene assigned.
- Cellobiose [extracellular space] ⇌ Cellobiose [periplasm]. Cellobiose transport transport via diffusion extracellular to periplasm, no gene assigned.
- Chloride [extracellular space] ⇌ Chloride [periplasm]. Chloride (Cl-1) transport via diffusion (extracellular to periplasm), encoded by POLKBP_01177 or POLKBP_01765.
- Chloramphenicol [extracellular space] ⇌ Chloramphenicol [periplasm]. Chloramphenicol transport via diffusion (extracellular to periplasm), no gene assigned.
- CO2 [extracellular space] ⇌ CO2 [periplasm]. CO2 transport via diffusion (extracellular to periplasm), encoded by POLKBP_01177 or POLKBP_01765 (can also be spontaneous).
- Co2+ [extracellular space] ⇌ Co2+ [periplasm]. Cobalt (Co+2) transport via diffusion (extracellular to periplasm), encoded by POLKBP_01177 or POLKBP_01765.
- L-Carnitine [extracellular space] ⇌ L-Carnitine [periplasm]. L-carnitine transport via diffusion (extracellular to periplasm), no gene assigned.
- Copper [extracellular space] ⇌ Copper [periplasm]. Copper (Cu+2) transport via diffusion (extracellular to periplasm), encoded by POLKBP_01177 or POLKBP_01765.
- Cu+ [extracellular space] ⇌ Cu+ [periplasm]. Copper (Cu+1) transport via diffusion (extracellular to periplasm), encoded by POLKBP_01177 or POLKBP_01765.
- Hydrogen cyanide [extracellular space] ⇌ Hydrogen cyanide [periplasm]. Cyanide transport via diffusion (extracellular to periplasm), no gene assigned.
- D Arabinose [extracellular space] ⇌ D Arabinose [periplasm]. D-arabinose transport via diffusion (extracellular to periplasm), no gene assigned.
- Decanoate (n-C10:0) [extracellular space] ⇌ Decanoate (n-C10:0) [periplasm]. Decanoate transport via diffusion (extracellular to periplasm), encoded by POLKBP_00013.
- Deoxyguanosine [extracellular space] ⇌ Deoxyguanosine [periplasm]. Deoxyguanosine transport via diffusion (extracellular to periplasm), no gene assigned.
- Deoxyinosine [extracellular space] ⇌ Deoxyinosine [periplasm]. Deoxyinosine transport via diffusion (extracellular to periplasm), no gene assigned.
- Doxorubicin [extracellular space] ⇌ Doxorubicin [periplasm]. Doxorubicin transport via diffusion (extracellular to periplasm), no gene assigned.
- D-Serine [extracellular space] ⇌ D-Serine [periplasm]. D-serine transport via diffusion (extracellular to periplasm), no gene assigned.
- Ethanol [extracellular space] ⇌ Ethanol [periplasm]. Ethanol transport via diffusion (extracellular to periplasm), encoded by POLKBP_01177 or POLKBP_01765.
- Fe2+ [extracellular space] ⇌ Fe2+ [periplasm]. Iron (II) transport via diffusion (extracellular to periplasm), encoded by POLKBP_01177 or POLKBP_01263 or POLKBP_01765.
- Iron (Fe3+) [extracellular space] ⇌ Iron (Fe3+) [periplasm]. Iron (III) transport via diffusion (extracellular to periplasm), encoded by POLKBP_01177 or POLKBP_01765.
- Formate [extracellular space] ⇌ Formate [periplasm]. Formate transport via diffusion (extracellular to periplasm), encoded by POLKBP_01177 or POLKBP_01765.
- D-Fructose [extracellular space] ⇌ D-Fructose [periplasm]. D-fructose transport via diffusion (extracellular to periplasm), encoded by POLKBP_01371.
- Fusidic acid [extracellular space] ⇌ Fusidic acid [periplasm]. Fusidic acid transport via diffusion (extracellular to periplasm), no gene assigned.
- Sn-Glycero-3-phosphocholine [extracellular space] ⇌ Sn-Glycero-3-phosphocholine [periplasm]. Glycero-3-phosphocholine transport via diffusion (extracellular to periplasm), no gene assigned.
- D-Galacturonate [extracellular space] ⇌ D-Galacturonate [periplasm]. D-galacturonate transport via diffusion (extracellular to periplasm), encoded by POLKBP_01177 or POLKBP_01765.
- D-Galactose [extracellular space] ⇌ D-Galactose [periplasm]. D-galactose transport via diffusion (extracellular to periplasm), no gene assigned.
- D-Glucuronate [extracellular space] ⇌ D-Glucuronate [periplasm]. D-glucuronat transport via diffusion (extracellular to periplasm), encoded by POLKBP_01177 or POLKBP_01765.
- D-Glucose [extracellular space] ⇌ D-Glucose [periplasm]. Glucose transport via diffusion (extracellular to periplasm), encoded by POLKBP_01371.
- L-Glutamine [extracellular space] ⇌ L-Glutamine [periplasm]. L-glutamine transport via diffusion (extracellular to periplasm), no gene assigned.
- L-Glutamate [extracellular space] ⇌ L-Glutamate [periplasm]. L-glutamate transport via diffusion (extracellular to periplasm), no gene assigned.
- Glycine betaine [extracellular space] ⇌ Glycine betaine [periplasm]. Glycine betaine transport via diffusion (extracellular to periplasm), no gene assigned.
- Glycerol 2-phosphate [extracellular space] ⇌ Glycerol 2-phosphate [periplasm]. Glycerol-2-phosphate transport via diffusion (extracellular to periplasm), no gene assigned.
- Glycerol 3-phosphate [extracellular space] ⇌ Glycerol 3-phosphate [periplasm]. Glycerol-3-phosphate transport via diffusion (extracellular to periplasm), no gene assigned.
- Glycerol [extracellular space] ⇌ Glycerol [periplasm]. Glycerol transport via diffusion (extracellular to periplasm), encoded by POLKBP_01177 or POLKBP_01371 or POLKBP_01765.
- Glycine [extracellular space] ⇌ Glycine [periplasm]. Glycine transport via diffusion (extracellular to periplasm), no gene assigned.
- Hydrogen peroxide [extracellular space] ⇌ Hydrogen peroxide [periplasm]. Hydrogen peroxide transport via diffusion (external), spontaneous (no gene).
- H2O [extracellular space] ⇌ H2O [periplasm]. H2O transport via diffusion (extracellular to periplasm), encoded by POLKBP_00469 or POLKBP_01177 or POLKBP_01765 or POLKBP_03364 (can also be spontaneous).
- Hydrogen [extracellular space] ⇌ Hydrogen [periplasm]. Hydrogen transport via diffusion (extracellular to periplasm), encoded by POLKBP_01177 or POLKBP_01765.
- L-Homoserine [extracellular space] ⇌ L-Homoserine [periplasm]. L-homoserine transport via diffusion (extracellular to periplasm), no gene assigned.
- Hexanoate (n-C6:0) [extracellular space] ⇌ Hexanoate (n-C6:0) [periplasm]. Hexanoate transport via diffusion (extracellular to periplasm), encoded by POLKBP_00013.
- Hypoxanthine [extracellular space] ⇌ Hypoxanthine [periplasm]. Hypoxanthine transport via diffusion (extracellular to periplasm), encoded by POLKBP_01177 or POLKBP_01765.
- H+ [extracellular space] ⇌ H+ [periplasm]. Proton transport via diffusion (extracellular to periplasm), encoded by POLKBP_01177 or POLKBP_01765.
- Isocitrate [extracellular space] ⇌ Isocitrate [periplasm]. Citrate transport via diffusion extracellular to periplasm, no gene assigned.
- L-Isoleucine [extracellular space] ⇌ L-Isoleucine [periplasm]. L-isoleucine transport via diffusion (extracellular to periplasm), encoded by POLKBP_01177 or POLKBP_01765.
- Indole [extracellular space] ⇌ Indole [periplasm]. Indole transport via diffusion (extracellular to periplasm), no gene assigned.
- Potassium [extracellular space] ⇌ Potassium [periplasm]. Potassium transport via diffusion (extracellular to periplasm), encoded by POLKBP_01177 or POLKBP_01765.
- L-alanine-L-glutamate [extracellular space] ⇌ L-alanine-L-glutamate [periplasm]. L-alanyl-L-glutamate transport via diffusion (extracellular to periplasm), no gene assigned.
- L-Leucine [extracellular space] ⇌ L-Leucine [periplasm]. L-leucine transport via diffusion (extracellular to periplasm), encoded by POLKBP_01177 or POLKBP_01765.
- L-Lysine [extracellular space] ⇌ L-Lysine [periplasm]. L-lysine transport via diffusion (extracellular to periplasm), encoded by POLKBP_01177 or POLKBP_01765.
- D-Malate [extracellular space] ⇌ D-Malate [periplasm]. D-Malate transport via diffusion (extracellular to periplasm), no gene assigned.
- D-Mannose [extracellular space] ⇌ D-Mannose [periplasm]. D-mannose transport via diffusion (extracellular to periplasm), no gene assigned.
- Melibiose [extracellular space] ⇌ Melibiose [periplasm]. Melibiose transport via diffusion (extracellular to periplasm), no gene assigned.
- Methanol [extracellular space] ⇌ Methanol [periplasm]. Methanol transport via diffusion (extracellular to periplasm), encoded by POLKBP_01177 or POLKBP_01765 (can also be spontaneous).
- D-Methionine [extracellular space] ⇌ D-Methionine [periplasm]. D-methionine transport via diffusion (extracellular to periplasm), no gene assigned.
- Magnesium [extracellular space] ⇌ Magnesium [periplasm]. Magnesium (Mg+2) transport via diffusion (extracellular to periplasm), encoded by POLKBP_01177 or POLKBP_01765.
- Manganese [extracellular space] ⇌ Manganese [periplasm]. Manganese (Mn+2) transport via diffusion (extracellular to periplasm), encoded by POLKBP_01177 or POLKBP_01765.
- Molybdate [extracellular space] ⇌ Molybdate [periplasm]. Molybdate transport via diffusion (extracellular to periplasm), encoded by POLKBP_01177 or POLKBP_01765.
- Methanesulfonate [extracellular space] ⇌ Methanesulfonate [periplasm]. Methanesulfonate transport via diffusion (extracellular to periplasm), encoded by POLKBP_01177 or POLKBP_01765.
- Sodium [extracellular space] ⇌ Sodium [periplasm]. Sodium transport via diffusion (extracellular to periplasm), encoded by POLKBP_01177 or POLKBP_01765.
- Ammonium [extracellular space] ⇌ Ammonium [periplasm]. Ammonia transport via diffusion (extracellular to periplasm), encoded by POLKBP_01177 or POLKBP_01765 (can also be spontaneous).
- Nickel [extracellular space] ⇌ Nickel [periplasm]. Nickel transport via diffusion (extracellular to periplasm), encoded by POLKBP_01177 or POLKBP_01765.
- Nitrite [extracellular space] ⇌ Nitrite [periplasm]. Nitrite transport via diffusion (extracellular to periplasm), encoded by POLKBP_01177 or POLKBP_01765.
- Nitrate [extracellular space] ⇌ Nitrate [periplasm]. Nitrate transport via diffusion (extracellular to periplasm), encoded by POLKBP_01177 or POLKBP_01765.
- O2 [extracellular space] ⇌ O2 [periplasm]. Oxygen transport via diffusion (extracellular to periplasm), spontaneous (no gene).
- Oxaloacetate [extracellular space] ⇌ Oxaloacetate [periplasm]. Oxaloacetate transport via diffusion extracellular to periplasm (EC 5.3.2.2), no gene assigned.
- Octanoate (n-C8:0) [extracellular space] ⇌ Octanoate (n-C8:0) [periplasm]. Octanoate transport via diffusion (extracellular to periplasm), encoded by POLKBP_00013.
- Orotate [extracellular space] ⇌ Orotate [periplasm]. Orotate transport via diffusion (extracellular to periplasm), no gene assigned.
- Phenylacetaldehyde [extracellular space] ⇌ Phenylacetaldehyde [periplasm]. Phenethylacetaldehyde transport via diffusion (extracellular to periplasm), no gene assigned.
- Phosphate [extracellular space] ⇌ Phosphate [periplasm]. Phosphate transport via diffusion (extracellular to periplasm), encoded by POLKBP_01177 or POLKBP_01765 or POLKBP_02767.
- Propanal [extracellular space] ⇌ Propanal [periplasm]. Propanal transport via diffusion (extracellular to periplasm), no gene assigned.
- Propionate (n-C3:0) [extracellular space] ⇌ Propionate (n-C3:0) [periplasm]. Propionate transport via diffusion, encoded by POLKBP_01177 or POLKBP_01765.
- L-Proline [extracellular space] ⇌ L-Proline [periplasm]. L-proline transport via diffusion (extracellular to periplasm), no gene assigned.
- Pyridoxamine [extracellular space] ⇌ Pyridoxamine [periplasm]. Pyridoxamine transport via diffusion (extracellular), no gene assigned.
- Pyruvate [extracellular space] ⇌ Pyruvate [periplasm]. Pyruvate transport via diffusion (extracellular to periplasm), encoded by POLKBP_01177 or POLKBP_01765.
- D-Ribose [extracellular space] ⇌ D-Ribose [periplasm]. Ribose transport via diffusion (extracellular to periplasm), no gene assigned.
- Salmochelin-SX [extracellular space] ⇌ Salmochelin-SX [periplasm]. Salmochelin SX via diffusion extracellular to periplasm, no gene assigned.
- Selenate [extracellular space] ⇌ Selenate [periplasm]. Selenate transport via diffusion (extracellular to periplasm), no gene assigned.
- Sulfite [extracellular space] ⇌ Sulfite [periplasm]. Sulfite transport via diffusion (extracellular to periplasm), encoded by POLKBP_01177 or POLKBP_01765.
- Sulfate [extracellular space] ⇌ Sulfate [periplasm]. Sulfate transport via diffusion (extracellular to periplasm), encoded by POLKBP_01177 or POLKBP_01765.
- Sucrose [extracellular space] ⇌ Sucrose [periplasm]. Sucrose transport transport via diffusion (extracellular to periplasm), no gene assigned.
- Taurine [extracellular space] ⇌ Taurine [periplasm]. Taurine transport via diffusion (extracellular to periplasm), encoded by POLKBP_01177 or POLKBP_01765.
- Thiocyanate [extracellular space] ⇌ Thiocyanate [periplasm]. Thiocyanate transport via diffusion (extracellular to periplasm), no gene assigned.
- Thymidine [extracellular space] ⇌ Thymidine [periplasm]. Thymidine transport via diffusion (extracellular to periplasm), no gene assigned.
- L-Threonine [extracellular space] ⇌ L-Threonine [periplasm]. L-threonine transport via diffusion (extracellular to periplasm), no gene assigned.
- Trehalose [extracellular space] ⇌ Trehalose [periplasm]. Trehalose transport via diffusion (extracellular to periplasm), no gene assigned.
- Thiosulfate [extracellular space] ⇌ Thiosulfate [periplasm]. Thiosulfate transport via diffusion (extracellular to periplasm), encoded by POLKBP_01177 or POLKBP_01765.
- Tetracycline [extracellular space] ⇌ Tetracycline [periplasm]. Tetracycline transport via diffusion (extracellular to periplasm), no gene assigned.
- Uracil [extracellular space] ⇌ Uracil [periplasm]. Uracil transport via diffusion (extracellular to periplasm), no gene assigned.
- L-Valine [extracellular space] ⇌ L-Valine [periplasm]. L-valine transport via diffusion (extracellular to periplasm), encoded by POLKBP_01177 or POLKBP_01765.
- Xanthine [extracellular space] ⇌ Xanthine [periplasm]. Xanthine transport via diffusion (extracellular to periplasm), no gene assigned.
- Xanthosine [extracellular space] ⇌ Xanthosine [periplasm]. Xanthosine transport via diffusion (extracellular to periplasm), no gene assigned.
- D-Xylose [extracellular space] ⇌ D-Xylose [periplasm]. D-xylose transport via diffusion (extracellular to periplasm), no gene assigned.
- Zinc [extracellular space] ⇌ Zinc [periplasm]. Zinc (Zn+2) transport via diffusion (extracellular to periplasm), encoded by POLKBP_01177 or POLKBP_01765.

Genes: POLKBP_01177, POLKBP_01765, POLKBP_00013, POLKBP_01263, POLKBP_01371, POLKBP_00469, POLKBP_03364, POLKBP_02767